A KEGG organism pathway
Organism: Escherichia coli K-12 W3110 (Prokaryotes > Bacteria > Enterobacteria > Escherichia)
Genes are placed on KEGG's reference pathway by orthology. The organism may not use every step.

Reactions:
L-Tyrosine <=> 3-(4-Hydroxyphenyl)pyruvate. L-Tyrosine + 2-Oxoglutarate <=> 3-(4-Hydroxyphenyl)pyruvate + L-Glutamate (R00734, EC 2.6.1.1, 2.6.1.57, 2.6.1.9). Catalysed by aspartate aminotransferase: aspC (JW0911); histidinol-phosphate aminotransferase: hisC (JW2003); aromatic-amino-acid transaminase: tyrB (JW4014).
3,4-Dihydroxyphenylacetaldehyde => 3,4-Dihydroxyphenylacetate. 3,4-Dihydroxyphenylacetaldehyde + NAD+ + H2O <=> 3,4-Dihydroxyphenylacetate + NADH + H+ (R03300, EC 1.2.1.39). Catalysed by phenylacetaldehyde dehydrogenase: feaB (JW1380).
Tyramine => 4-Hydroxyphenylacetaldehyde. Tyramine + H2O + Oxygen <=> 4-Hydroxyphenylacetaldehyde + Ammonia + Hydrogen peroxide (R02382, EC 1.4.3.21). Catalysed by primary-amine oxidase: tynA (JW1381).
4-Hydroxyphenylacetaldehyde <=> 4-Hydroxyphenylacetate. 4-Hydroxyphenylacetaldehyde + NAD+ + H2O <=> 4-Hydroxyphenylacetate + NADH + H+ (R02695, EC 1.2.1.39). Catalysed by phenylacetaldehyde dehydrogenase: feaB.
Succinate semialdehyde => Succinate. Succinate semialdehyde + NAD+ + H2O <=> Succinate + NADH + H+ (R00713, EC 1.2.1.16). Catalysed by succinate-semialdehyde dehydrogenase / glutarate-semialdehyde dehydrogenase: gabD (JW2636).
Succinate semialdehyde => Succinate. Succinate semialdehyde + NADP+ + H2O <=> Succinate + NADPH + H+ (R00714, EC 1.2.1.16, 1.2.1.79). Catalysed by succinate-semialdehyde dehydrogenase / glutarate-semialdehyde dehydrogenase: gabD.
Dopamine => 3,4-Dihydroxyphenylacetaldehyde. Dopamine + H2O + Oxygen <=> 3,4-Dihydroxyphenylacetaldehyde + Ammonia + Hydrogen peroxide (R04300, EC 1.4.3.21). Catalysed by primary-amine oxidase: tynA.
(R)-3-(4-Hydroxyphenyl)lactate <=> 3-(4-Hydroxyphenyl)pyruvate. (R)-3-(4-Hydroxyphenyl)lactate + NAD+ <=> 3-(4-Hydroxyphenyl)pyruvate + NADH + H+ (R03337, EC 1.1.1.237). Catalysed by hydroxycarboxylate dehydrogenase B: ybiC (JW0786).
(R)-3-(4-Hydroxyphenyl)lactate <=> 3-(4-Hydroxyphenyl)pyruvate. (R)-3-(4-Hydroxyphenyl)lactate + NADP+ <=> 3-(4-Hydroxyphenyl)pyruvate + NADPH + H+ (R03339, EC 1.1.1.237). Catalysed by hydroxycarboxylate dehydrogenase B: ybiC.
3,4-Dihydroxyphenylethyleneglycol <=> 3,4-Dihydroxymandelaldehyde. 3,4-Dihydroxyphenylethyleneglycol + NAD+ <=> 3,4-Dihydroxymandelaldehyde + NADH + H+ (R04880, EC 1.1.1.1). Catalysed by S-(hydroxymethyl)glutathione dehydrogenase / alcohol dehydrogenase: frmA (JW0347); acetaldehyde dehydrogenase / alcohol dehydrogenase: adhE (JW1228); alcohol dehydrogenase, propanol-preferring: adhP (JW1474); alcohol dehydrogenase: yiaY (JW5648).

Compounds on the reference map, across all species:
Pyruvate; Succinate; L-Tyrosine; Fumarate; Phenol; Acetoacetate; Succinate semialdehyde; 3,4-Dihydroxy-L-phenylalanine; Tyramine; Hydroquinone; Homogentisate; L-Noradrenaline; 2,5-Dihydroxybenzoate; 4-Hydroxyphenylacetate; L-Adrenaline; 4-Coumarate; Dopaquinone; 4-Maleylacetoacetate; 3,5-Diiodo-L-tyrosine; 4-Fumarylacetoacetate; 3,4-Dihydroxyphenylacetate; 3-(4-Hydroxyphenyl)pyruvate; Maleic acid; L-Dopachrome; Thyroxine; Rosmarinate; Maleylpyruvate; N-Methyltyramine; Triiodothyronine; 3-Fumarylpyruvate; 3-Iodo-L-tyrosine; 2-Oxohept-3-enedioate; 4-Chlorophenylacetate; Dopamine; 4-Hydroxyphenylacetaldehyde; (R)-3-(4-Hydroxyphenyl)lactate; 3,4-Dihydroxyphenylacetaldehyde; 3-(3,4-Dihydroxyphenyl)pyruvate; 5-Carboxy-2-oxohept-3-enedioate; 5,6-Dihydroxyindole-2-carboxylate; 5-Carboxymethyl-2-hydroxymuconate; 3-Amino-3-(4-hydroxyphenyl)propanoate; 2-Hydroxy-5-carboxymethylmuconate semialdehyde; 4-(L-Alanin-3-yl)-2-hydroxy-cis,cis-muconate 6-semialdehyde; 5-(L-Alanin-3-yl)-2-hydroxy-cis,cis-muconate 6-semialdehyde; 4-Hydroxyphenylacetyl-CoA; 2-Hydroxy-3-(4-hydroxyphenyl)propenoate; 3,4-Dihydroxyphenylethyleneglycol; 3,4-Dihydroxymandelaldehyde; 5,6-Dihydroxyindole; Indole-5,6-quinone; 3,4-Dihydroxymandelate; 3-Methoxy-4-hydroxyphenylacetaldehyde; Homovanillate; 3-Methoxy-4-hydroxyphenylglycolaldehyde; 3-Methoxy-4-hydroxymandelate; Gentisate aldehyde; 3-Methoxytyramine; L-Metanephrine; L-Normetanephrine; 3-Hydroxyphenylacetate; 3-Methoxy-4-hydroxyphenylethyleneglycol; 4-Hydroxyphenylacetylglutamic acid; p-Hydroxyphenylacetylglycine; 2-Hydroxyhepta-2,4-dienedioate; 2-Carboxy-2,3-dihydro-5,6-dihydroxyindole; 4-Hydroxyphenylethanol; Salidroside; Stizolobate; Stizolobinate; Hordenine; 2,4-Dihydroxyhept-2-enedioate; 3,4-Dihydroxyphenylpropanoate; Cysteinyldopa; Phaeomelanin; Eumelanin; 5,6-Indolequinone-2-carboxylic acid; (R)-3-(3,4-Dihydroxyphenyl)lactate; Atromentin

The pathway described above: Tyrosine metabolism - Escherichia coli K-12 W3110
KEGG pathway ecj00350
Class: Metabolism > Amino acid metabolism

Related pathways:
Citrate cycle (TCA cycle); Phenylalanine metabolism; Phenylalanine, tyrosine and tryptophan biosynthesis; Pyruvate metabolism; Dioxin degradation; Butanoate metabolism
